Cardiolipin Biosynthesis CL(i-14:0/i-14:0/i-24:0/i-12:0) (SMP0062603, PW063555)

Organism: Homo sapiens
Category: Disease

Description
Cardiolipin (CL) is an important component of the inner mitochondrial membrane where it constitutes about 20% of the total lipid composition. It is essential for the optimal function of numerous enzymes that are involved in mitochondrial energy metabolism. (Wikipedia) Cardiolipin biosynthesis occurs mainly in the mitochondria, but there also exists an alternative synthesis route for CDP-diacylglycerol that takes place in the endoplasmic reticulum. This second route may supplement this pathway. All membrane-localized enzymes are coloured dark green in the image. First, dihydroxyacetone phosphate (or glycerone phosphate) from glycolysis is used by the cytosolic enzyme glycerol-3-phosphate dehydrogenase [NAD(+)] to synthesize sn-glycerol 3-phosphate. Second, the mitochondrial outer membrane enzyme glycerol-3-phosphate acyltransferase esterifies an acyl-group to the sn-1 position of sn-glycerol 3-phosphate to form 1-acyl-sn-glycerol 3-phosphate (lysophosphatidic acid or LPA). Third, the enzyme 1-acyl-sn-glycerol-3-phosphate acyltransferase converts LPA into phosphatidic acid (PA or 1,2-diacyl-sn-glycerol 3-phosphate) by esterifying an acyl-group to the sn-2 position of the glycerol backbone. PA is then transferred to the inner mitochondrial membrane to continue cardiolipin synthesis. Fourth, magnesium-dependent phosphatidate cytidylyltransferase catalyzes the conversion of PA into CDP-diacylglycerol. Fifth, CDP-diacylglycerol--glycerol-3-phosphate 3-phosphatidyltransferase synthesizes phosphatidylglycerophosphate (PGP). Sixth, phosphatidylglycerophosphatase and protein-tyrosine phosphatase dephosphorylates PGP to form phosphatidylglycerol (PG). Last, cardiolipin synthase catalyzes the synthesis of cardiolipin by transferring a phosphatidyl group from a second CDP-diacylglycerol to PG. It requires a divalent metal cation cofactor. Newly synthesized cardiolipins undergo remodeling, a process carried out by the enzyme tafazzin. A mutated tafazzin gene disrupts this post-synthetic remodeling and causes Barth syndrome (BTHS), an X-linked human disease (PMID: 16973164). BTHS patients seem to lack acyl specificity and consequently, many potential cardiolipin species can exist (PMID: 16226238).

Reactions and transport
1. NADH + Dihydroxyacetone phosphate + Hydrogen Ion => NAD + Glycerol 3-phosphate; catalyst: Glycerol-3-phosphate dehydrogenase [NAD(+)], cytoplasmic (GPD1)
2. Isotetradecanoyl-CoA + Glycerol 3-phosphate => Coenzyme A + LPA(i-14:0/0:0); catalyst: Glycerol-3-phosphate acyltransferase 1, mitochondrial (GPAM)
3. LPA(i-14:0/0:0) + Isotetradecanoyl-CoA => Coenzyme A + PA(i-14:0/i-14:0); catalyst: 1-acyl-sn-glycerol-3-phosphate acyltransferase epsilon (AGPAT5)
4. PA(i-14:0/i-14:0) + Cytidine triphosphate => CDP-DG(i-14:0/i-14:0) + Pyrophosphate; catalyst: Phosphatidate cytidylyltransferase 2 (CDS2); EC 2.7.7.41
5. CDP-DG(i-14:0/i-14:0) + Glycerol 3-phosphate => Cytidine monophosphate + PGP(i-14:0/i-14:0); catalyst: CDP-diacylglycerol--glycerol-3-phosphate 3-phosphatidyltransferase, mitochondrial (PGS1); EC 2.7.8.5
6. PGP(i-14:0/i-14:0) + Water => PG(i-14:0/i-14:0) + Phosphate; catalyst: Phosphatidylglycerophosphatase and protein-tyrosine phosphatase 1 (PTPMT1)
7. PG(i-14:0/i-14:0) + CDP-DG(i-24:0/i-12:0) => Cytidine monophosphate + CL(i-14:0/i-14:0/i-24:0/i-12:0); catalyst: Cardiolipin synthase (CRLS1)

Linked pathways
Glycolysis via Dihydroxyacetone phosphate

Proteins
Phosphatidate cytidylyltransferase 2 (CDS2, O95674); Cardiolipin synthase (CRLS1, Q9UJA2); CDP-diacylglycerol--glycerol-3-phosphate 3-phosphatidyltransferase, mitochondrial (PGS1, Q32NB8); Glycerol-3-phosphate acyltransferase 1, mitochondrial (GPAM, Q9HCL2); Glycerol-3-phosphate dehydrogenase [NAD(+)], cytoplasmic (GPD1, P21695); Phosphatidylglycerophosphatase and protein-tyrosine phosphatase 1 (PTPMT1, Q8WUK0); 1-acyl-sn-glycerol-3-phosphate acyltransferase epsilon (AGPAT5, Q9NUQ2)

Metabolites
CDP-DG(i-14:0/i-14:0); CDP-DG(i-24:0/i-12:0); CL(i-14:0/i-14:0/i-24:0/i-12:0); Coenzyme A; Cytidine monophosphate; Cytidine triphosphate; Dihydroxyacetone phosphate; Glycerol 3-phosphate; Hydrogen Ion; Isotetradecanoyl-CoA; LPA(i-14:0/0:0); NAD; NADH; PA(i-14:0/i-14:0); PG(i-14:0/i-14:0); PGP(i-14:0/i-14:0); Phosphate; Pyrophosphate; Water

References
PMID 16678169, PMID 21173190, PMID 22409430, PMID 18238778, PMID 16460752, PMID 24549054, PMID 7772607, PMID 14702039, PMID 17974005